# Quorum sensing - Bacillus sp. A260
KEGG pathway baaz02024
Organism: Bacillus sp. A260 (Prokaryotes > Bacteria > Bacilli > Bacillus)
The steps and any description are KEGG's general ones. This genome's genes are matched to them by orthology.
Only part of this genome's gene assignments is listed here.
Class: Cellular Processes > Cellular community - prokaryotes

Interactions and regulation (reference wiring, genes placed by orthology):
- spo0F activates spo0A by phosphorylation.

Genes:
- plC (GD442_03390): phospholipase C [K01114; EC 3.1.4.3]
- ribA (GD442_15975): GTP cyclohydrolase II [K01497; EC 3.5.4.25]
- trpE (GD442_06090): anthranilate synthase component I [K01657; EC 4.1.3.27]
- GD442_05425: long-chain-fatty-acid--CoA ligase [K01897; EC 6.2.1.3]
- spo0F (GD442_26060): two-component system, response regulator, stage 0 sporulation protein F [K02490]
- secE (GD442_00595): preprotein translocase subunit SecE [K03073]
- secG (GD442_25040): preprotein translocase subunit SecG [K03075]
- secY (GD442_00770): preprotein translocase subunit SecY [K03076]
- secY (GD442_12810): preprotein translocase subunit SecY [K03076]
- ftsY (GD442_18500): fused signal recognition particle receptor [K03110]
- yajC (GD442_21660): preprotein translocase subunit YajC [K03210]
- yidC (GD442_24645): YidC/Oxa1 family membrane protein insertase [K03217]
- yidC (GD442_26800): YidC/Oxa1 family membrane protein insertase [K03217]
- hfq (GD442_07955): host factor-I protein [K03666]
- hfq (GD442_17585): host factor-I protein [K03666]
- spo0A (GD442_20145): two-component system, response regulator, stage 0 sporulation protein A [K07699]
- hblD (GD442_14680): hemolysin BL lytic component L1 [K11037]
- lsrK (GD442_13955): autoinducer-2 kinase [K11216; EC 2.7.1.189]
- ribD (GD442_15970): diaminohydroxyphosphoribosylaminopyrimidine deaminase / 5-amino-6-(5-phosphoribosylamino)uracil reductase [K11752; EC 3.5.4.26, 1.1.1.193]
- ribD (GD442_19835): diaminohydroxyphosphoribosylaminopyrimidine deaminase / 5-amino-6-(5-phosphoribosylamino)uracil reductase [K11752; EC 3.5.4.26, 1.1.1.193]
- secDF (GD442_21635): SecD/SecF fusion protein [K12257]
- GD442_05845: ABC transporter permease subunit [K15582]
